One subsystem of GCF_002902945.1 (allons42/eBiota), a genome-scale metabolic model of an organism or community that the file does not name: 181 reactions and 27 genes (part 1 of 2).
The model file names no subsystems; reactions are grouped by the subsystem or pathway that their identifiers have in BiGG, VMH, KEGG or MetaCyc, so a group may be only a fragment of its pathway.

1. Acyl-(acyl carrier protein):phosphate acyltransferase (C12:0)
   Dodecanoyl-ACP (n-C12:0ACP) + H+ + Phosphate => Acyl carrier protein + Dodecanoly-phosphate (n-C12:0)  (cytosol)
   Genes: WP_035990171.1 or (WP_004197638.1 and WP_035990171.1)

2. Acyl-phosphate:glycerol-3-phosphate acyltransferase (C12:0)
   Dodecanoly-phosphate (n-C12:0) + Glycerol 3-phosphate => 1-dodecanoyl-sn-glycerol 3-phosphate + H+ + Phosphate  (cytosol)
   Genes: WP_060602162.1

3. 1-tetradecanoyl-sn-glycerol 3-phosphate O-acyltransferase (n-C12:0), EC 2.3.1.51
   1-dodecanoyl-sn-glycerol 3-phosphate + Dodecanoyl-ACP (n-C12:0ACP) => Acyl carrier protein + 1,2-didodecanoyl-sn-glycerol 3-phosphate  (cytosol)
   Genes: WP_054929731.1 or WP_060599811.1 or WP_060601893.1

4. CDP-diacylglycerol synthetase (n-C12:0), EC 2.7.7.41
   CTP + H+ + 1,2-didodecanoyl-sn-glycerol 3-phosphate => CDP-1,2-didodecanoylglycerol + Diphosphate  (cytosol)
   Genes: WP_060601276.1

5. CDP-Diacylglycerol pyrophostatase (n-C12:0), EC 3.6.1.26
   CDP-1,2-didodecanoylglycerol + H2O => CMP + 2 H+ + 1,2-didodecanoyl-sn-glycerol 3-phosphate  (cytosol)
   Genes: WP_054933859.1

6. Phosphatidate phosphatase (n-C12:0)
   H2O + 1,2-didodecanoyl-sn-glycerol 3-phosphate => 1,2-Diacyl-sn-glycerol (didodecanoyl, n-C12:0) + Phosphate  (cytosol)

7. Diacylglycerol kinase (n-C12:0)
   1,2-Diacyl-sn-glycerol (didodecanoyl, n-C12:0) + ATP => ADP + H+ + 1,2-didodecanoyl-sn-glycerol 3-phosphate  (cytosol)
   Genes: WP_082670330.1

8. Phosphatidylglycerol synthase (n-C12:0), EC 2.7.8.5
   CDP-1,2-didodecanoylglycerol + Glycerol 3-phosphate => CMP + H+ + Phosphatidylglycerophosphate (didodecanoyl, n-C12:0)  (cytosol)
   Genes: WP_054934158.1

9. Phosphatidylglycerol phosphate phosphatase (n-C14:0), EC 3.1.3.27
   H2O + Phosphatidylglycerophosphate (didodecanoyl, n-C12:0) => Phosphatidylglycerol (didodecanoyl, n-C12:0) + Phosphate  (cytosol)
   Genes: WP_176053819.1

10. Phosphatidylserine syntase (n-C12:0), EC 2.7.8.8
   CDP-1,2-didodecanoylglycerol + L-Serine => CMP + H+ + Phosphatidylserine (didodecanoyl, n-C12:0)  (cytosol)
   Genes: WP_036003794.1

11. Phosphatidylserine decarboxylase (n-C12:0), EC 4.1.1.65
   H+ + Phosphatidylserine (didodecanoyl, n-C12:0) => CO2 + Phosphatidylethanolamine (didodecanoyl, n-C12:0)  (cytosol)
   Genes: WP_054930062.1

12. Acylphosphatase (C12:0)
   Dodecanoly-phosphate (n-C12:0) + H2O => Dodecanoate (n-C12:0) + 2 H+ + Phosphate  (cytosol)
   Genes: WP_060604531.1

13. 2-acyl-glycerophospho-ethanolamine acyltransferase (n-C12:0)
   2-Acyl-sn-glycero-3-phosphoethanolamine (n-C12:0) + ATP + Dodecanoate (n-C12:0) => AMP + Phosphatidylethanolamine (didodecanoyl, n-C12:0) + Diphosphate  (cytosol)
   Genes: WP_060601551.1

14. 2-acyl-glycerophospho-glycerol acyltransferase (n-C12:0)
   2-Acyl-sn-glycero-3-phosphoglycerol (n-C12:0) + ATP + Dodecanoate (n-C12:0) => AMP + Phosphatidylglycerol (didodecanoyl, n-C12:0) + Diphosphate  (cytosol)
   Genes: WP_060601551.1

15. Acyl-(acyl carrier protein):phosphate acyltransferase (C14:0)
   H+ + Myristoyl-ACP (n-C14:0ACP) + Phosphate => Acyl carrier protein + Tetradecanoyl-phosphate (n-C14:0)  (cytosol)
   Genes: WP_035990171.1 or (WP_004197638.1 and WP_035990171.1)

16. Acyl-phosphate:glycerol-3-phosphate acyltransferase (C14:0)
   Glycerol 3-phosphate + Tetradecanoyl-phosphate (n-C14:0) => 1-tetradecanoyl-sn-glycerol 3-phosphate + H+ + Phosphate  (cytosol)
   Genes: WP_060602162.1

17. 1-tetradecanoyl-sn-glycerol 3-phosphate O-acyltransferase (n-C14:0), EC 2.3.1.51
   1-tetradecanoyl-sn-glycerol 3-phosphate + Myristoyl-ACP (n-C14:0ACP) => Acyl carrier protein + 1,2-ditetradecanoyl-sn-glycerol 3-phosphate  (cytosol)
   Genes: WP_054929731.1 or WP_060599811.1 or WP_060601893.1

18. CDP-diacylglycerol synthetase (n-C14:0), EC 2.7.7.41
   CTP + H+ + 1,2-ditetradecanoyl-sn-glycerol 3-phosphate => CDP-1,2-ditetradecanoylglycerol + Diphosphate  (cytosol)

19. CDP-Diacylglycerol pyrophostatase (n-C14:0), EC 3.6.1.26
   CDP-1,2-ditetradecanoylglycerol + H2O => CMP + 2 H+ + 1,2-ditetradecanoyl-sn-glycerol 3-phosphate  (cytosol)
   Genes: WP_054933859.1

20. Phosphatidate phosphatase (n-C14:0)
   H2O + 1,2-ditetradecanoyl-sn-glycerol 3-phosphate => 1,2-Diacyl-sn-glycerol (ditetradecanoyl, n-C14:0) + Phosphate  (cytosol)

21. Diacylglycerol kinase (n-C14:0)
   1,2-Diacyl-sn-glycerol (ditetradecanoyl, n-C14:0) + ATP => ADP + H+ + 1,2-ditetradecanoyl-sn-glycerol 3-phosphate  (cytosol)
   Genes: WP_082670330.1

22. Phosphatidylglycerol synthase (n-C14:0)
   CDP-1,2-ditetradecanoylglycerol + Glycerol 3-phosphate => CMP + H+ + Phosphatidylglycerophosphate (ditetradecanoyl, n-C14:0)  (cytosol)
   Genes: WP_054934158.1

23. Phosphatidylglycerol phosphate phosphatase (n-C14:0)
   H2O + Phosphatidylglycerophosphate (ditetradecanoyl, n-C14:0) => Phosphatidylglycerol (ditetradecanoyl, n-C14:0) + Phosphate  (cytosol)
   Genes: WP_176053819.1

24. Phosphatidylserine syntase (n-C14:0)
   CDP-1,2-ditetradecanoylglycerol + L-Serine => CMP + H+ + Phosphatidylserine (ditetradecanoyl, n-C14:0)  (cytosol)
   Genes: WP_036003794.1

25. Phosphatidylserine decarboxylase (n-C14:0)
   H+ + Phosphatidylserine (ditetradecanoyl, n-C14:0) => CO2 + Phosphatidylethanolamine (ditetradecanoyl, n-C14:0)  (cytosol)
   Genes: WP_054930062.1

26. Acylphosphatase (C14:0)
   H2O + Tetradecanoyl-phosphate (n-C14:0) => 2 H+ + Phosphate + Tetradecanoate (n-C14:0)  (cytosol)
   Genes: WP_060604531.1

27. 2-acyl-glycerophospho-ethanolamine acyltransferase (n-C14:0)
   2-Acyl-sn-glycero-3-phosphoethanolamine (n-C14:0) + ATP + Tetradecanoate (n-C14:0) => AMP + Phosphatidylethanolamine (ditetradecanoyl, n-C14:0) + Diphosphate  (cytosol)
   Genes: WP_060601551.1

28. 2-acyl-glycerophospho-glycerol acyltransferase (n-C14:0)
   2-Acyl-sn-glycero-3-phosphoglycerol (n-C14:0) + ATP + Tetradecanoate (n-C14:0) => AMP + Phosphatidylglycerol (ditetradecanoyl, n-C14:0) + Diphosphate  (cytosol)
   Genes: WP_060601551.1

29. Acyl-(acyl carrier protein):phosphate acyltransferase (C14:1)
   H+ + Phosphate + Cis-tetradec-7-enoyl-[acyl-carrier protein] (n-C14:1) => Acyl carrier protein + Tetradecanoyl-phosphate (n-C14:1)  (cytosol)
   Genes: WP_035990171.1 or (WP_004197638.1 and WP_035990171.1)

30. Acyl-phosphate:glycerol-3-phosphate acyltransferase (C14:1)
   Glycerol 3-phosphate + Tetradecanoyl-phosphate (n-C14:1) => 1-tetradec-7-enoyl-sn-glycerol 3-phosphate + H+ + Phosphate  (cytosol)
   Genes: WP_060602162.1

31. 1-tetradec-7-enoyl-sn-glycerol 3-phosphate O-acyltransferase (n-C14:1), EC 2.3.1.51
   1-tetradec-7-enoyl-sn-glycerol 3-phosphate + Cis-tetradec-7-enoyl-[acyl-carrier protein] (n-C14:1) => Acyl carrier protein + 1,2-ditetradec-7-enoyl-sn-glycerol 3-phosphate  (cytosol)
   Genes: WP_054929731.1 or WP_060599811.1

32. CDP-diacylglycerol synthetase (n-C14:1), EC 2.7.7.41
   CTP + H+ + 1,2-ditetradec-7-enoyl-sn-glycerol 3-phosphate => CDP-1,2-ditetradec-7-enoylglycerol + Diphosphate  (cytosol)

33. CDP-Diacylglycerol pyrophostatase (n-C14:1), EC 3.6.1.26
   CDP-1,2-ditetradec-7-enoylglycerol + H2O => CMP + 2 H+ + 1,2-ditetradec-7-enoyl-sn-glycerol 3-phosphate  (cytosol)
   Genes: WP_054933859.1

34. Phosphatidate phosphatase (n-C14:1)
   H2O + 1,2-ditetradec-7-enoyl-sn-glycerol 3-phosphate => 1,2-Diacyl-sn-glycerol (ditetradec-7-enoyl, n-C14:1) + Phosphate  (cytosol)

35. Diacylglycerol kinase (n-C14:1)
   1,2-Diacyl-sn-glycerol (ditetradec-7-enoyl, n-C14:1) + ATP => ADP + H+ + 1,2-ditetradec-7-enoyl-sn-glycerol 3-phosphate  (cytosol)
   Genes: WP_082670330.1

36. Phosphatidylglycerol synthase (n-C14:1)
   CDP-1,2-ditetradec-7-enoylglycerol + Glycerol 3-phosphate => CMP + H+ + Phosphatidylglycerophosphate (ditetradec-7-enoyl, n-C14:1)  (cytosol)
   Genes: WP_054934158.1

37. Phosphatidylglycerol phosphate phosphatase (n-C14:1)
   H2O + Phosphatidylglycerophosphate (ditetradec-7-enoyl, n-C14:1) => Phosphatidylglycerol (ditetradec-7-enoyl, n-C14:1) + Phosphate  (cytosol)
   Genes: WP_176053819.1

38. Phosphatidylserine syntase (n-C14:1)
   CDP-1,2-ditetradec-7-enoylglycerol + L-Serine => CMP + H+ + Phosphatidylserine (ditetradec-7-enoyl, n-C14:1)  (cytosol)
   Genes: WP_036003794.1

39. Phosphatidylserine decarboxylase (n-C14:1)
   H+ + Phosphatidylserine (ditetradec-7-enoyl, n-C14:1) => CO2 + Phosphatidylethanolamine (ditetradec-7-enoyl, n-C14:1)  (cytosol)
   Genes: WP_054930062.1

40. Acylphosphatase (C14:1)
   H2O + Tetradecanoyl-phosphate (n-C14:1) => 2 H+ + Phosphate + Tetradecenoate (n-C14:1)  (cytosol)
   Genes: WP_060604531.1

41. 2-acyl-glycerophospho-ethanolamine acyltransferase (n-C14:1)
   2-Acyl-sn-glycero-3-phosphoethanolamine (n-C14:1) + ATP + Tetradecenoate (n-C14:1) => AMP + Phosphatidylethanolamine (ditetradec-7-enoyl, n-C14:1) + Diphosphate  (cytosol)
   Genes: WP_060601551.1

42. 2-acyl-glycerophospho-glycerol acyltransferase (n-C14:1)
   2-Acyl-sn-glycero-3-phosphoglycerol (n-C14:1) + ATP + Tetradecenoate (n-C14:1) => AMP + Phosphatidylglycerol (ditetradec-7-enoyl, n-C14:1) + Diphosphate  (cytosol)
   Genes: WP_060601551.1

43. Acyl-(acyl carrier protein):phosphate acyltransferase (C16:0)
   H+ + Palmitoyl-ACP (n-C16:0ACP) + Phosphate => Acyl carrier protein + Hexadecanoyl-phosphate (n-C16:0)  (cytosol)
   Genes: WP_035990171.1 or (WP_004197638.1 and WP_035990171.1)

44. Acyl-phosphate:glycerol-3-phosphate acyltransferase (C16:0)
   Glycerol 3-phosphate + Hexadecanoyl-phosphate (n-C16:0) => 1-hexadecanoyl-sn-glycerol 3-phosphate + H+ + Phosphate  (cytosol)
   Genes: WP_060602162.1

45. 1-hexadecanoyl-sn-glycerol 3-phosphate O-acyltransferase (n-C16:0), EC 2.3.1.51
   1-hexadecanoyl-sn-glycerol 3-phosphate + Palmitoyl-ACP (n-C16:0ACP) => Acyl carrier protein + 1,2-dihexadecanoyl-sn-glycerol 3-phosphate  (cytosol)
   Genes: WP_054928899.1 or WP_054929731.1 or WP_054931461.1 or WP_060599811.1 or WP_060601893.1

46. CDP-diacylglycerol synthetase (n-C16:0), EC 2.7.7.41
   CTP + H+ + 1,2-dihexadecanoyl-sn-glycerol 3-phosphate => CDP-1,2-dihexadecanoylglycerol + Diphosphate  (cytosol)
   Genes: WP_060601276.1

47. CDP-Diacylglycerol pyrophostatase (n-C16:0), EC 3.6.1.26
   CDP-1,2-dihexadecanoylglycerol + H2O => CMP + 2 H+ + 1,2-dihexadecanoyl-sn-glycerol 3-phosphate  (cytosol)
   Genes: WP_054933859.1

48. Phosphatidate phosphatase (n-C16:0), EC 3.1.3.4
   H2O + 1,2-dihexadecanoyl-sn-glycerol 3-phosphate => 1,2-Diacyl-sn-glycerol (dihexadecanoyl, n-C16:0) + Phosphate  (cytosol)
   Genes: WP_060606527.1

49. Diacylglycerol kinase (n-C16:0), EC 2.7.1.107
   1,2-Diacyl-sn-glycerol (dihexadecanoyl, n-C16:0) + ATP => ADP + H+ + 1,2-dihexadecanoyl-sn-glycerol 3-phosphate  (cytosol)
   Genes: WP_082670330.1

50. Phosphatidylglycerol synthase (n-C16:0), EC 2.7.8.5
   CDP-1,2-dihexadecanoylglycerol + Glycerol 3-phosphate => CMP + H+ + Phosphatidylglycerophosphate (dihexadecanoyl, n-C16:0)  (cytosol)
   Genes: WP_054934158.1

51. Phosphatidylglycerol phosphate phosphatase (n-C16:0), EC 3.1.3.27
   H2O + Phosphatidylglycerophosphate (dihexadecanoyl, n-C16:0) => Phosphatidylglycerol (dihexadecanoyl, n-C16:0) + Phosphate  (cytosol)
   Genes: WP_176053819.1

52. Phosphatidylserine syntase (n-C16:0), EC 2.7.8.8
   CDP-1,2-dihexadecanoylglycerol + L-Serine => CMP + H+ + Phosphatidylserine (dihexadecanoyl, n-C16:0)  (cytosol)
   Genes: WP_036003794.1

53. Phosphatidylserine decarboxylase (n-C16:0), EC 4.1.1.65
   H+ + Phosphatidylserine (dihexadecanoyl, n-C16:0) => CO2 + Phosphatidylethanolamine (dihexadecanoyl, n-C16:0)  (cytosol)
   Genes: WP_054930062.1

54. Acylphosphatase (C16:0)
   H2O + Hexadecanoyl-phosphate (n-C16:0) => 2 H+ + Hexadecanoate (n-C16:0) + Phosphate  (cytosol)
   Genes: WP_060604531.1

55. 2-acyl-glycerophospho-ethanolamine acyltransferase (n-C16:0), EC 2.3.1.40
   2-Acyl-sn-glycero-3-phosphoethanolamine (n-C16:0) + ATP + Hexadecanoate (n-C16:0) => AMP + Phosphatidylethanolamine (dihexadecanoyl, n-C16:0) + Diphosphate  (cytosol)
   Genes: WP_060601551.1

56. 2-acyl-glycerophospho-glycerol acyltransferase (n-C16:0)
   2-Acyl-sn-glycero-3-phosphoglycerol (n-C16:0) + ATP + Hexadecanoate (n-C16:0) => AMP + Phosphatidylglycerol (dihexadecanoyl, n-C16:0) + Diphosphate  (cytosol)
   Genes: WP_060601551.1

57. Acyl-(acyl carrier protein):phosphate acyltransferase (C16:1)
   H+ + Cis-hexadec-9-enoyl-[acyl-carrier protein] (n-C16:1) + Phosphate => Acyl carrier protein + Hexadecanoyl-phosphate (n-C16:1)  (cytosol)
   Genes: WP_035990171.1 or (WP_004197638.1 and WP_035990171.1)

58. Acyl-phosphate:glycerol-3-phosphate acyltransferase (C16:1)
   Glycerol 3-phosphate + Hexadecanoyl-phosphate (n-C16:1) => 1-hexadec-9-enoyl-sn-glycerol 3-phosphate + H+ + Phosphate  (cytosol)
   Genes: WP_060602162.1

59. 1-hexadec-7-enoyl-sn-glycerol 3-phosphate O-acyltransferase (n-C16:1), EC 2.3.1.51
   1-hexadec-9-enoyl-sn-glycerol 3-phosphate + Cis-hexadec-9-enoyl-[acyl-carrier protein] (n-C16:1) => Acyl carrier protein + 1,2-dihexadec-9-enoyl-sn-glycerol 3-phosphate  (cytosol)
   Genes: WP_054929731.1 or WP_060599811.1 or WP_060601893.1

60. CDP-diacylglycerol synthetase (n-C16:1), EC 2.7.7.41
   CTP + H+ + 1,2-dihexadec-9-enoyl-sn-glycerol 3-phosphate => CDP-1,2-dihexadec-9-enoylglycerol + Diphosphate  (cytosol)
   Genes: WP_060601276.1

61. CDP-Diacylglycerol pyrophostatase (n-C16:1), EC 3.6.1.26
   CDP-1,2-dihexadec-9-enoylglycerol + H2O => CMP + 2 H+ + 1,2-dihexadec-9-enoyl-sn-glycerol 3-phosphate  (cytosol)
   Genes: WP_054933859.1

62. Phosphatidylglycerol synthase (n-C16:1), EC 2.7.8.5
   CDP-1,2-dihexadec-9-enoylglycerol + Glycerol 3-phosphate => CMP + H+ + Phosphatidylglycerophosphate (dihexadec-9-enoyl, n-C16:1)  (cytosol)
   Genes: WP_054934158.1

63. Phosphatidylglycerol phosphate phosphatase (n-C16:1), EC 3.1.3.27
   H2O + Phosphatidylglycerophosphate (dihexadec-9-enoyl, n-C16:1) => Phosphatidylglycerol (dihexadec-9-enoyl, n-C16:1) + Phosphate  (cytosol)
   Genes: WP_176053819.1

64. Phosphatidylserine syntase (n-C16:1), EC 2.7.8.8
   CDP-1,2-dihexadec-9-enoylglycerol + L-Serine => CMP + H+ + Phosphatidylserine (dihexadec-9-enoyl, n-C16:1)  (cytosol)
   Genes: WP_036003794.1

65. Phosphatidylserine decarboxylase (n-C16:1), EC 4.1.1.65
   H+ + Phosphatidylserine (dihexadec-9-enoyl, n-C16:1) => CO2 + Phosphatidylethanolamine (dihexadec-9enoyl, n-C16:1)  (cytosol)
   Genes: WP_054930062.1

66. Acylphosphatase (C16:1)
   H2O + Hexadecanoyl-phosphate (n-C16:1) => 2 H+ + Hexadecenoate (n-C16:1) + Phosphate  (cytosol)
   Genes: WP_060604531.1

67. 2-acyl-glycerophospho-ethanolamine acyltransferase (n-C16:1)
   2-Acyl-sn-glycero-3-phosphoethanolamine (n-C16:1) + ATP + Hexadecenoate (n-C16:1) => AMP + Phosphatidylethanolamine (dihexadec-9enoyl, n-C16:1) + Diphosphate  (cytosol)
   Genes: WP_060601551.1

68. 2-acyl-glycerophospho-glycerol acyltransferase (n-C16:1)
   2-Acyl-sn-glycero-3-phosphoglycerol (n-C16:1) + ATP + Hexadecenoate (n-C16:1) => AMP + Phosphatidylglycerol (dihexadec-9-enoyl, n-C16:1) + Diphosphate  (cytosol)
   Genes: WP_060601551.1

69. Acyl-(acyl carrier protein):phosphate acyltransferase (C18:0)
   H+ + Octadecanoyl-ACP (n-C18:0ACP) + Phosphate => Acyl carrier protein + Octadecanoyl-phosphate (n-C18:0)  (cytosol)
   Genes: WP_035990171.1 or (WP_004197638.1 and WP_035990171.1)

70. Acyl-phosphate:glycerol-3-phosphate acyltransferase (C18:0)
   Glycerol 3-phosphate + Octadecanoyl-phosphate (n-C18:0) => 1-octadecanoyl-sn-glycerol 3-phosphate + H+ + Phosphate  (cytosol)
   Genes: WP_060602162.1

71. 1-octadecanoyl-sn-glycerol 3-phosphate O-acyltransferase (n-C18:0), EC 2.3.1.51
   1-octadecanoyl-sn-glycerol 3-phosphate + Octadecanoyl-ACP (n-C18:0ACP) => Acyl carrier protein + 1,2-dioctadecanoyl-sn-glycerol 3-phosphate  (cytosol)
   Genes: WP_054929731.1 or WP_060599811.1 or WP_060601893.1

72. CDP-diacylglycerol synthetase (n-C18:0), EC 2.7.7.41
   CTP + H+ + 1,2-dioctadecanoyl-sn-glycerol 3-phosphate => CDP-1,2-dioctadecanoylglycerol + Diphosphate  (cytosol)
   Genes: WP_060601276.1

73. CDP-Diacylglycerol pyrophostatase (n-C18:0), EC 3.6.1.26
   CDP-1,2-dioctadecanoylglycerol + H2O => CMP + 2 H+ + 1,2-dioctadecanoyl-sn-glycerol 3-phosphate  (cytosol)
   Genes: WP_054933859.1

74. Phosphatidate phosphatase (n-C18:0)
   H2O + 1,2-dioctadecanoyl-sn-glycerol 3-phosphate => 1,2-Diacyl-sn-glycerol (dioctadecanoyl, n-C18:0) + Phosphate  (cytosol)

75. Diacylglycerol kinase (n-C18:0)
   1,2-Diacyl-sn-glycerol (dioctadecanoyl, n-C18:0) + ATP => ADP + H+ + 1,2-dioctadecanoyl-sn-glycerol 3-phosphate  (cytosol)
   Genes: WP_082670330.1

76. Phosphatidylglycerol synthase (n-C18:0), EC 2.7.8.5
   CDP-1,2-dioctadecanoylglycerol + Glycerol 3-phosphate => CMP + H+ + Phosphatidylglycerophosphate (dioctadecanoyl, n-C18:0)  (cytosol)
   Genes: WP_054934158.1

77. Phosphatidylglycerol phosphate phosphatase (n-C18:0), EC 3.1.3.27
   H2O + Phosphatidylglycerophosphate (dioctadecanoyl, n-C18:0) => Phosphatidylglycerol (dioctadecanoyl, n-C18:0) + Phosphate  (cytosol)
   Genes: WP_176053819.1

78. Phosphatidylserine syntase (n-C18:0), EC 2.7.8.8
   CDP-1,2-dioctadecanoylglycerol + L-Serine => CMP + H+ + Phosphatidylserine (dioctadecanoyl, n-C18:0)  (cytosol)
   Genes: WP_036003794.1

79. Phosphatidylserine decarboxylase (n-C18:0), EC 4.1.1.65
   H+ + Phosphatidylserine (dioctadecanoyl, n-C18:0) => CO2 + Phosphatidylethanolamine (dioctadecanoyl, n-C18:0)  (cytosol)
   Genes: WP_054930062.1

80. Acylphosphatase (C18:0)
   H2O + Octadecanoyl-phosphate (n-C18:0) => 2 H+ + Octadecanoate (n-C18:0) + Phosphate  (cytosol)
   Genes: WP_060604531.1

81. 2-acyl-glycerophospho-ethanolamine acyltransferase (n-C18:0), EC 2.3.1.40
   2-Acyl-sn-glycero-3-phosphoethanolamine (n-C18:0) + ATP + Octadecanoate (n-C18:0) => AMP + Phosphatidylethanolamine (dioctadecanoyl, n-C18:0) + Diphosphate  (cytosol)
   Genes: WP_060601551.1

82. 2-acyl-glycerophospho-glycerol acyltransferase (n-C18:0)
   2-Acyl-sn-glycero-3-phosphoglycerol (n-C18:0) + ATP + Octadecanoate (n-C18:0) => AMP + Phosphatidylglycerol (dioctadecanoyl, n-C18:0) + Diphosphate  (cytosol)
   Genes: WP_060601551.1

83. Acyl-(acyl carrier protein):phosphate acyltransferase (C18:1)
   H+ + Cis-octadec-11-enoyl-[acyl-carrier protein] (n-C18:1) + Phosphate => Acyl carrier protein + Octadecanoyl-phosphate (n-C18:1)  (cytosol)
   Genes: WP_035990171.1 or (WP_004197638.1 and WP_035990171.1)

84. Acyl-phosphate:glycerol-3-phosphate acyltransferase (C18:1)
   Glycerol 3-phosphate + Octadecanoyl-phosphate (n-C18:1) => 1-octadec-11-enoyl-sn-glycerol 3-phosphate + H+ + Phosphate  (cytosol)
   Genes: WP_060602162.1

85. 1-octadec-7-enoyl-sn-glycerol 3-phosphate O-acyltransferase (n-C18:1), EC 2.3.1.51
   1-octadec-11-enoyl-sn-glycerol 3-phosphate + Cis-octadec-11-enoyl-[acyl-carrier protein] (n-C18:1) => Acyl carrier protein + 1,2-dioctadec-11-enoyl-sn-glycerol 3-phosphate  (cytosol)
   Genes: WP_054929731.1 or WP_060599811.1 or WP_060601893.1

86. CDP-diacylglycerol synthetase (n-C18:1), EC 2.7.7.41
   CTP + H+ + 1,2-dioctadec-11-enoyl-sn-glycerol 3-phosphate => CDP-1,2-dioctadec-11-enoylglycerol + Diphosphate  (cytosol)
   Genes: WP_060601276.1

87. CDP-Diacylglycerol pyrophostatase (n-C18:1), EC 3.6.1.26
   CDP-1,2-dioctadec-11-enoylglycerol + H2O => CMP + 2 H+ + 1,2-dioctadec-11-enoyl-sn-glycerol 3-phosphate  (cytosol)
   Genes: WP_054933859.1

88. Phosphatidate phosphatase (n-C18:1)
   H2O + 1,2-dioctadec-11-enoyl-sn-glycerol 3-phosphate => 1,2-Diacyl-sn-glycerol (dioctadec-11-enoyl, n-C18:1) + Phosphate  (cytosol)

89. Diacylglycerol kinase (n-C18:1)
   1,2-Diacyl-sn-glycerol (dioctadec-11-enoyl, n-C18:1) + ATP => ADP + H+ + 1,2-dioctadec-11-enoyl-sn-glycerol 3-phosphate  (cytosol)
   Genes: WP_082670330.1

90. Phosphatidylglycerol synthase (n-C18:1), EC 2.7.8.5
   CDP-1,2-dioctadec-11-enoylglycerol + Glycerol 3-phosphate => CMP + H+ + Phosphatidylglycerophosphate (dioctadec-11-enoyl, n-C18:1)  (cytosol)
   Genes: WP_054934158.1

91. Phosphatidylglycerol phosphate phosphatase (n-C18:1), EC 3.1.3.27
   H2O + Phosphatidylglycerophosphate (dioctadec-11-enoyl, n-C18:1) => Phosphatidylglycerol (dioctadec-11-enoyl, n-C18:1) + Phosphate  (cytosol)
   Genes: WP_176053819.1

92. Phosphatidylserine syntase (n-C18:1), EC 2.7.8.8
   CDP-1,2-dioctadec-11-enoylglycerol + L-Serine => CMP + H+ + Phosphatidylserine (dioctadec-11-enoyl, n-C18:1)  (cytosol)
   Genes: WP_036003794.1

Subsystem: Glycerophospholipid metabolism